Path2Models BMID000000142195: Phenylalanine metabolism
Organism: Rickettsia prowazekii (strain Rp22)
6 reactions and 2 genes.
The model assigns no subsystems; reactions are grouped by the KEGG pathway of their KEGG reaction, so a group may be only a fragment of its pathway. Arrows are two-way because the pipeline did not curate directions.

- 2-oxoglutarate + L-phenylalanine <-> keto-phenylpyruvate + L-glutamate in the intracellular. L-Phenylalanine:2-oxoglutarate aminotransferase (EC 2.6.1.1, 2.6.1.24, 2.6.1.42, 2.6.1.5, 2.6.1.57, 2.6.1.58, 2.6.1.60, 2.6.1.7, 2.6.1.9), encoded by rpr22_CDS085. KEGG R00694.
- H2O + NAD(+) + L-phenylalanine <-> H(+) + NADH(2-) + NH4(+) + keto-phenylpyruvate in the intracellular. L-phenylalanine:NAD+ oxidoreductase (deaminating) (EC 1.4.1.20, 1.4.1.9), encoded by rpr22_CDS085. KEGG R00688.
- H(+) + NADH(2-) + 3-oxoadipyl-CoA(5-) <-> 3-hydroxyadipyl-CoA + NAD(+) in the intracellular. (S)-3-hydroxyacyl-CoA:NAD+ oxidoreductase (EC 1.1.1.157, 1.1.1.35), encoded by rpr22_CDS537. KEGG R06941.
- H2O + 2,3-didehydroadipoyl-CoA <-> 3-hydroxyadipyl-CoA in the intracellular. (3S)-3-hydroxyacyl-CoA hydro-lyase (EC 4.2.1.17), encoded by rpr22_CDS537. KEGG R06942.
- H2O + dioxygen + L-phenylalanine <-> NH4(+) + keto-phenylpyruvate + hydrogen peroxide in the intracellular. L-Phenylalanine:oxygen oxidoreductase (deaminating) (EC 1.4.3.2), encoded by rpr22_CDS085. KEGG R00689.
- pyruvate + L-phenylalanine <-> keto-phenylpyruvate + L-alanine zwitterion in the intracellular. L-phenylalanine:pyruvate aminotransferase (EC 2.6.1.58), encoded by rpr22_CDS085. KEGG R00692.